Galactose metabolism in an organism or community that the file does not name
Subsystem of Model Exported from COBRA Toolbox (Apolinario8/UC_projeto), a genome-scale metabolic model of an organism or community that the file does not name. It holds 5 reactions and 4 genes.
The model file names no subsystems; reactions are grouped by the subsystem or pathway that their identifiers have in BiGG, VMH, KEGG or MetaCyc, so a group may be only a fragment of its pathway.

1. galactokinase
   ATP + D-Galactose -> ADP + alpha-D-Galactose 1-phosphate + H+  (cytoplasm)
   Genes: COBRAProtein280 [genemark_Scaffold_1519-abinit-gene-0.39]

2. Lactose galactohydrolase, EC 3.2.1.108, 3.2.1.23
   H2O + Lactose -> D-Galactose + alpha-D-glucose  (chloroplast)
   Genes: COBRAProtein282 [GL433837.1.286]

3. galactokinase, chloroplast, EC 2.7.1.6
   ATP + D-Galactose -> ADP + alpha-D-Galactose 1-phosphate + H+  (chloroplast)
   Genes: COBRAProtein280 [genemark_Scaffold_1519-abinit-gene-0.39]

4. 1-alpha-D-Galactosyl-myo-inositol:sucrose, EC 2.4.1.82
   1-alpha-D-Galactosyl-myo-inositol + Sucrose -> myo-Inositol + Raffinose  (cytoplasm)
   Genes: COBRAProtein279 [maker_Scaffold_2929-augustus-gene-0.12]

5. inositol 3-alpha-galactosyltransferase, EC 2.4.1.123
   myo-Inositol + UDP-galactose -> 1-alpha-D-Galactosyl-myo-inositol + H+ + UDP  (cytoplasm)
   Genes: COBRAProtein281 [maker_Scaffold_332-augustus-gene-0.46]